UDP-alpha-D-glucose biosynthesis I in an organism or community that the file does not name
Subsystem of Cecum.out.p_ctg.gfa.seq.fa.len.linear.fa.bin.762 (ParkinsonLab/ChickenGIT_modeling), a genome-scale metabolic model of an organism or community that the file does not name. It holds 5 reactions and 2 genes.

1. alpha-D-Glucose 1-phosphate 1,6-phosphomutase (rxn00704_c0), EC 5.4.2.2, 2.7.5.1
   Glucose-1-phosphate <=> D-glucose-6-phosphate  (cytosol)
   Genes: sequence_1_104231_102687

2. D-Ribose 1,5-phosphomutase (rxn00778_c0), EC 5.4.2.7, 2.7.5.6
   Ribose 1-phosphate <=> ribose-5-phosphate  (cytosol)
   Genes: sequence_1_104231_102687 or sequence_2_1098782_1097604

3. alpha-D-Hexose 1-phosphate 1,6-phosphomutase (rxn02379_c0), EC 5.4.2.2, 2.7.5.1
   alpha-D-Hexose 1-phosphate <=> alpha-D-Hexose 6-phosphate  (cytosol)
   Genes: sequence_1_104231_102687

4. alpha-D-glucose 1,6-phosphomutase (rxn12204_c0), EC 5.4.2.2, 2.7.5.1
   Glucose-1-phosphate <=> beta-D-Glucose 6-phosphate  (cytosol)
   Genes: sequence_1_104231_102687

5. D-Ribose 1,5-phosphomutase (rxn15115_c0), EC 5.4.2.7, 2.7.5.6
   Ribose 1-phosphate <=> alpha-D-Ribose 5-phosphate  (cytosol)
   Genes: sequence_1_104231_102687 or sequence_2_1098782_1097604